Cysteine and methionine metabolism - Streptococcus pyogenes A20 (serotype M1)
KEGG pathway spya00270
Organism: Streptococcus pyogenes A20 (serotype M1) (Prokaryotes > Bacteria > Bacilli > Streptococcus)
Projected from a reference pathway through KEGG orthologs, so not all of it need apply to this organism.
Class: Metabolism > Amino acid metabolism

## Cysteine biosynthesis, serine => cysteine (module M00021, complete in this genome)
Step 1: L-Serine <=> O-Acetyl-L-serine. L-Serine + Acetyl-CoA <=> O-Acetyl-L-serine + CoA (R00586, EC 2.3.1.30). Catalysed by serine O-acetyltransferase: cysE (A20_1706c).
Step 2: O-Acetyl-L-serine + Hydrogen sulfide => L-Cysteine. O-Acetyl-L-serine + Hydrogen sulfide <=> L-Cysteine + Acetate (R00897, EC 2.5.1.47). Catalysed by cysteine synthase: cysK (A20_1372).

## Cysteine biosynthesis, methionine => cysteine (module M00609, partly present)
Step 1: L-Methionine => S-Adenosyl-L-methionine. Orthophosphate + Diphosphate + S-Adenosyl-L-methionine <=> ATP + L-Methionine + H2O (R00177, EC 2.5.1.6). Catalysed by S-adenosylmethionine synthetase: metK2 (A20_0490), metK (A20_1142c).
Step 2: S-Adenosyl-L-methionine => S-Adenosyl-L-homocysteine. Reaction R10404. No gene is listed for this step.
Step 3: S-Adenosyl-L-homocysteine => S-Ribosyl-L-homocysteine. S-Adenosyl-L-homocysteine + H2O <=> S-Ribosyl-L-homocysteine + Adenine (R00194, EC 3.2.2.9). Catalysed by adenosylhomocysteine nucleosidase: mtnN (A20_0418).
Step 4: S-Ribosyl-L-homocysteine => L-Homocysteine. S-Ribosyl-L-homocysteine <=> (S)-4,5-Dihydroxypentane-2,3-dione + L-Homocysteine (R01291, EC 4.4.1.21). Catalysed by S-ribosylhomocysteine lyase: luxS (A20_1392).
Step 5: L-Homocysteine => L-Cystathionine. Reaction R10305. No gene is listed for this step.
Step 6: L-Cystathionine <=> L-Cysteine. Reaction R01001. No gene is listed for this step.

## Further reactions
  5'-Methylthioadenosine => 5-Methylthio-D-ribose. 5'-Methylthioadenosine + H2O <=> Adenine + 5-Methylthio-D-ribose (R01401, EC 3.2.2.9). Catalysed by adenosylhomocysteine nucleosidase: mtnN.
  L-Cystathionine => L-Homocysteine. L-Cystathionine + H2O <=> L-Homocysteine + Ammonia + Pyruvate (R01286, EC 4.4.1.13). Catalysed by cysteine-S-conjugate beta-lyase: metC (A20_0197).
  S-Adenosyl-L-methionine => S-Adenosyl-L-homocysteine. S-Adenosyl-L-methionine + DNA cytosine <=> S-Adenosyl-L-homocysteine + 5-Methylcytosine in DNA (R04858, EC 2.1.1.37). Catalysed by DNA (cytosine-5)-methyltransferase 1: A20_0840.
  2-Oxobutanoate <=> (S)-2-Aminobutanoate. (S)-2-Aminobutanoate + 2-Oxoglutarate <=> 2-Oxobutanoate + L-Glutamate (R10991, EC 2.6.1.42). Catalysed by branched-chain amino acid aminotransferase: ilvE (A20_0755).
  L-Cysteine <=> Pyruvate. L-Cysteine + H2O <=> Hydrogen sulfide + Pyruvate + Ammonia (R00782, EC 4.4.1.13). Catalysed by cysteine-S-conjugate beta-lyase: metC.
  Mercaptopyruvate => 3-Mercaptolactate. 3-Mercaptolactate + NAD+ <=> Mercaptopyruvate + NADH + H+ (R03104, EC 1.1.1.27). Catalysed by L-lactate dehydrogenase: ldhA (A20_0911c).
  L-Cystine => Thiocysteine. L-Cystine + H2O <=> Pyruvate + Ammonia + Thiocysteine (R02408, EC 4.4.1.13). Catalysed by cysteine-S-conjugate beta-lyase: metC.
  L-Serine => Dehydroalanine. L-Serine <=> Dehydroalanine + H2O (R00590, EC 4.3.1.17). Catalysed by L-serine dehydratase: sdaAB (A20_1885), sdaAA (A20_1886).
  O-Phospho-L-serine => L-Cysteine. O-Phospho-L-serine + Hydrogen sulfide <=> L-Cysteine + Orthophosphate (R07274, EC 2.5.1.47). Catalysed by cysteine synthase: cysK.
  L-Methionine S-oxide => L-Methionine. L-Methionine + Thioredoxin disulfide + H2O <=> L-Methionine S-oxide + Thioredoxin (R02025, EC 1.8.4.14). Catalysed by L-methionine (R)-S-oxide reductase: A20_1147c.

## Modules complete in this genome
  Cysteine biosynthesis, serine => cysteine (M00021)
